# Aminoacyl-tRNA biosynthesis - Brucella anthropi ATCC 49188
KEGG pathway oan00970
Organism: Brucella anthropi ATCC 49188 (Prokaryotes > Bacteria > Alphaproteobacteria > Brucella)
Derived from the reference map by orthology, which does not show that the pathway is active here.
Class: Genetic Information Processing > Translation

[Reactions]
L-Tyrosine => L-Tyrosyl-tRNA(Tyr). ATP + L-Tyrosine + tRNA(Tyr) <=> AMP + Diphosphate + L-Tyrosyl-tRNA(Tyr) (R02918, EC 6.1.1.1). Catalysed by tyrosyl-tRNA synthetase: Oant_2260.
L-Alanine => L-Alanyl-tRNA. ATP + L-Alanine + tRNA(Ala) <=> AMP + Diphosphate + L-Alanyl-tRNA (R03038, EC 6.1.1.7). Catalysed by alanyl-tRNA synthetase: Oant_1987.
L-Arginine => L-Arginyl-tRNA(Arg). ATP + L-Arginine + tRNA(Arg) <=> AMP + Diphosphate + L-Arginyl-tRNA(Arg) (R03646, EC 6.1.1.19). Catalysed by arginyl-tRNA synthetase: Oant_2351.
L-Asparaginyl-tRNA(Asn) => L-Aspartyl-tRNA(Asn). L-Asparaginyl-tRNA(Asn) + L-Glutamate + Orthophosphate + ADP <=> L-Aspartyl-tRNA(Asn) + L-Glutamine + ATP + H2O (R04212, EC 6.3.5.6). Catalysed by aspartyl-tRNA(Asn)/glutamyl-tRNA(Gln) amidotransferase subunit A: Oant_1293, Oant_2686, Oant_3660; aspartyl-tRNA(Asn)/glutamyl-tRNA(Gln) amidotransferase subunit B: Oant_2279; aspartyl-tRNA(Asn)/glutamyl-tRNA(Gln) amidotransferase subunit C: Oant_3662.
L-Cysteine => L-Cysteinyl-tRNA(Cys). ATP + L-Cysteine + tRNA(Cys) <=> AMP + Diphosphate + L-Cysteinyl-tRNA(Cys) (R03650, EC 6.1.1.16). Catalysed by cysteinyl-tRNA synthetase: Oant_2611.
Glutaminyl-tRNA => L-Glutamyl-tRNA(Gln). Glutaminyl-tRNA + L-Glutamate + Orthophosphate + ADP <=> L-Glutamyl-tRNA(Gln) + L-Glutamine + ATP + H2O (R03905, EC 6.3.5.7). Catalysed by aspartyl-tRNA(Asn)/glutamyl-tRNA(Gln) amidotransferase subunit A: Oant_1293, Oant_2686, Oant_3660; aspartyl-tRNA(Asn)/glutamyl-tRNA(Gln) amidotransferase subunit B: Oant_2279; aspartyl-tRNA(Asn)/glutamyl-tRNA(Gln) amidotransferase subunit C: Oant_3662.
Glycine => Glycyl-tRNA(Gly). ATP + Glycine + tRNA(Gly) <=> AMP + Diphosphate + Glycyl-tRNA(Gly) (R03654, EC 6.1.1.14). Catalysed by glycyl-tRNA synthetase alpha chain: Oant_0521; glycyl-tRNA synthetase beta chain: Oant_0522.
L-Histidine => L-Histidyl-tRNA(His). ATP + L-Histidine + tRNA(His) <=> AMP + Diphosphate + L-Histidyl-tRNA(His) (R03655, EC 6.1.1.21). Catalysed by histidyl-tRNA synthetase: Oant_3017.
L-Isoleucine => L-Isoleucyl-tRNA(Ile). ATP + L-Isoleucine + tRNA(Ile) <=> AMP + Diphosphate + L-Isoleucyl-tRNA(Ile) (R03656, EC 6.1.1.5). Catalysed by isoleucyl-tRNA synthetase: Oant_3032.
L-Leucine => L-Leucyl-tRNA. ATP + L-Leucine + tRNA(Leu) <=> AMP + Diphosphate + L-Leucyl-tRNA (R03657, EC 6.1.1.4). Catalysed by leucyl-tRNA synthetase: Oant_1095.
L-Lysine => L-Lysyl-tRNA. ATP + L-Lysine + tRNA(Lys) <=> AMP + Diphosphate + L-Lysyl-tRNA (R03658, EC 6.1.1.6). Catalysed by lysyl-tRNA synthetase, class I: Oant_3971.
L-Methionine => L-Methionyl-tRNA. ATP + L-Methionine + tRNA(Met) <=> AMP + Diphosphate + L-Methionyl-tRNA (R03659, EC 6.1.1.10). Catalysed by methionyl-tRNA synthetase: Oant_2079.
L-Methionyl-tRNA + 10-Formyltetrahydrofolate <=> Tetrahydrofolate + N-Formylmethionyl-tRNA (R03940, EC 2.1.2.9). Catalysed by methionyl-tRNA formyltransferase: Oant_1345.
L-Phenylalanine => L-Phenylalanyl-tRNA(Phe). ATP + L-Phenylalanine + tRNA(Phe) <=> AMP + Diphosphate + L-Phenylalanyl-tRNA(Phe) (R03660, EC 6.1.1.20). Catalysed by phenylalanyl-tRNA synthetase alpha chain: Oant_0798; phenylalanyl-tRNA synthetase beta chain: Oant_0797.
L-Proline => L-Prolyl-tRNA(Pro). ATP + L-Proline + tRNA(Pro) <=> AMP + Diphosphate + L-Prolyl-tRNA(Pro) (R03661, EC 6.1.1.15). Catalysed by prolyl-tRNA synthetase: Oant_2405.
L-Serine => L-Seryl-tRNA(Ser). ATP + L-Serine + tRNA(Ser) <=> AMP + Diphosphate + L-Seryl-tRNA(Ser) (R03662, EC 6.1.1.11). Catalysed by seryl-tRNA synthetase: Oant_2342.
L-Threonine => L-Threonyl-tRNA(Thr). ATP + L-Threonine + tRNA(Thr) <=> AMP + Diphosphate + L-Threonyl-tRNA(Thr) (R03663, EC 6.1.1.3). Catalysed by threonyl-tRNA synthetase: Oant_2154.
L-Tryptophan => L-Tryptophanyl-tRNA(Trp). ATP + L-Tryptophan + tRNA(Trp) <=> AMP + Diphosphate + L-Tryptophanyl-tRNA(Trp) (R03664, EC 6.1.1.2). Catalysed by tryptophanyl-tRNA synthetase: Oant_0155.
L-Valine => L-Valyl-tRNA(Val). ATP + L-Valine + tRNA(Val) <=> AMP + Diphosphate + L-Valyl-tRNA(Val) (R03665, EC 6.1.1.9). Catalysed by valyl-tRNA synthetase: Oant_2241.
L-Aspartate => L-Aspartyl-tRNA(Asp). tRNA(Asp) + L-Aspartate + ATP <=> L-Aspartyl-tRNA(Asp) + Diphosphate + AMP (R05577, EC 6.1.1.12). Catalysed by aspartyl-tRNA synthetase: Oant_2541.
L-Glutamate => L-Glutamyl-tRNA(Glu). tRNA(Glu) + L-Glutamate + ATP <=> L-Glutamyl-tRNA(Glu) + Diphosphate + AMP (R05578, EC 6.1.1.17). Catalysed by glutamyl-tRNA synthetase: Oant_2043, Oant_2098.
L-Serine => L-Seryl-tRNA(Sec). ATP + L-Serine + tRNA(Sec) <=> AMP + Diphosphate + L-Seryl-tRNA(Sec) (R08218, EC 6.1.1.11). Catalysed by seryl-tRNA synthetase: Oant_2342.
L-Seryl-tRNA(Sec) => L-Selenocysteinyl-tRNA(Sec). L-Seryl-tRNA(Sec) + Selenophosphoric acid <=> L-Selenocysteinyl-tRNA(Sec) + Orthophosphate (R08219, EC 2.9.1.1). Catalysed by L-seryl-tRNA(Ser) seleniumtransferase: Oant_2867.

[Other genes on the map]
Oant_R0002: tRNA-Ala [K14218]
Oant_R0003: tRNA-Pro [K14232]
Oant_R0004: tRNA-Phe [K14231]
Oant_R0005: tRNA-Thr [K14234]
Oant_R0006: tRNA-Arg [K14219]
Oant_R0007: tRNA-Gln [K14223]
Oant_R0008: tRNA-Arg [K14219]
Oant_R0009: tRNA-Leu [K14228]
Oant_R0011: tRNA-Ile [K14227]
Oant_R0012: tRNA-Ala [K14218]
Oant_R0015: tRNA-Met [K14230]
Oant_R0016: tRNA-Ser [K14233]
Oant_R0017: tRNA-Glu [K14224]
Oant_R0019: tRNA-Ile [K14227]
Oant_R0020: tRNA-Ala [K14218]
Oant_R0023: tRNA-Met [K14230]
Oant_R0024: tRNA-Gly [K14225]
Oant_R0025: tRNA-Ser [K14233]
Oant_R0026: tRNA-Leu [K14228]
Oant_R0027: tRNA-Met [K14230]
Oant_R0028: tRNA-Met [K14230]
Oant_R0031: tRNA-Lys [K14229]
Oant_R0032: tRNA-Glu [K14224]
Oant_R0033: tRNA-Glu [K14224]
Oant_R0034: tRNA-Tyr [K14236]
Oant_R0035: tRNA-Gly [K14225]
Oant_R0036: tRNA-Trp [K14235]
Oant_R0037: tRNA-Gly [K14225]
Oant_R0038: tRNA-Leu [K14228]
Oant_R0039: tRNA-Leu [K14228]
Oant_R0040: tRNA-Arg [K14219]
Oant_R0041: tRNA-Val [K14237]
Oant_R0042: tRNA-Thr [K14234]
Oant_R0043: tRNA-Met [K14230]
Oant_R0044: tRNA-Leu [K14228]
Oant_R0045: tRNA-Asp [K14221]
Oant_R0046: tRNA-Asp [K14221]
Oant_R0047: tRNA-Val [K14237]
Oant_R0048: tRNA-Pro [K14232]
Oant_R0049: tRNA-Arg [K14219]
Oant_R0050: tRNA-Pro [K14232]
Oant_R0051: tRNA-Ser [K14233]
Oant_R0052: tRNA-Sec [K14238]
Oant_R0053: tRNA-Gln [K14223]
Oant_R0055: tRNA-Ile [K14227]
Oant_R0056: tRNA-Ala [K14218]
Oant_R0059: tRNA-Met [K14230]
Oant_R0060: tRNA-Gly [K14225]
Oant_R0061: tRNA-Ser [K14233]
Oant_R0062: tRNA-Lys [K14229]
Oant_R0063: tRNA-Cys [K14222]
Oant_R0064: tRNA-Asn [K14220]
Oant_R0065: tRNA-His [K14226]
Oant_R0066: tRNA-Thr [K14234]
Oant_R0067: tRNA-Met [K14230]
Oant_R0070: tRNA-Ala [K14218]
Oant_R0071: tRNA-Ile [K14227]
Oant_R0073: tRNA-Val [K14237]

[Compounds on the reference map, across all species]
L-Glutamate; Glycine; L-Alanine; L-Lysine; L-Aspartate; L-Arginine; L-Glutamine; L-Serine; L-Methionine; L-Tryptophan; L-Phenylalanine; L-Tyrosine; L-Cysteine; Tetrahydrofolate; L-Leucine; L-Histidine; L-Proline; L-Asparagine; L-Valine; L-Threonine; 10-Formyltetrahydrofolate; L-Isoleucine; L-Alanyl-tRNA; O-Phospho-L-serine; L-Lysyl-tRNA; L-Leucyl-tRNA; L-Arginyl-tRNA(Arg); Glutaminyl-tRNA; Glycyl-tRNA(Gly); L-Methionyl-tRNA; L-Seryl-tRNA(Ser); L-Valyl-tRNA(Val); L-Prolyl-tRNA(Pro); L-Tyrosyl-tRNA(Tyr); L-Aspartyl-tRNA(Asp); L-Glutamyl-tRNA(Glu); L-Histidyl-tRNA(His); L-Threonyl-tRNA(Thr); L-Cysteinyl-tRNA(Cys); L-Isoleucyl-tRNA(Ile); N-Formylmethionyl-tRNA; L-Asparaginyl-tRNA(Asn); L-Phenylalanyl-tRNA(Phe); L-Tryptophanyl-tRNA(Trp); L-Glutamyl-tRNA(Gln); L-Aspartyl-tRNA(Asn); L-Seryl-tRNA(Sec); L-Selenocysteinyl-tRNA(Sec); L-Pyrrolysine; O-Phosphoseryl-tRNA(Sec); O-Phosphoseryl-tRNA(Cys); L-Pyrrolysyl-tRNA(Pyl)

[Related pathways]
Alanine, aspartate and glutamate metabolism; Glycine, serine and threonine metabolism; Cysteine and methionine metabolism; Valine, leucine and isoleucine biosynthesis; Lysine biosynthesis; Arginine and proline metabolism; Histidine metabolism; Tryptophan metabolism; Phenylalanine, tyrosine and tryptophan biosynthesis
